A KEGG organism pathway
Organism: Gimesia panareensis (Prokaryotes > Bacteria > Planctomycetota > Gimesia) (part 1 of 2)
Derived from the reference map by orthology, which does not show that the pathway is active here.

Reaction sequence 1:
1. Pyruvate <=> (S)-2-Acetolactate. (S)-2-Acetolactate + CO2 <=> 2 Pyruvate (R00226, EC 2.2.1.6). Catalysed by acetolactate synthase I/II/III large subunit: ilvG (Pan110_58170); acetolactate synthase I/III small subunit: ilvH (Pan110_29640).
2. (S)-2-Acetolactate <=> 3-Hydroxy-3-methyl-2-oxobutanoic acid (R05071, EC 1.1.1.86). Catalysed by ketol-acid reductoisomerase: ilvC (Pan110_29650).
3. 3-Hydroxy-3-methyl-2-oxobutanoic acid <=> (R)-2,3-Dihydroxy-3-methylbutanoate. (R)-2,3-Dihydroxy-3-methylbutanoate + NADP+ <=> 3-Hydroxy-3-methyl-2-oxobutanoic acid + NADPH + H+ (R04440, EC 1.1.1.86). Catalysed by ketol-acid reductoisomerase: ilvC.
- Alternative to steps 2-3: (S)-2-Acetolactate => (R)-2,3-Dihydroxy-3-methylbutanoate. (R)-2,3-Dihydroxy-3-methylbutanoate + NADP+ <=> (S)-2-Acetolactate + NADPH + H+ (R04439, EC 1.1.1.86). Catalysed by ketol-acid reductoisomerase: ilvC.
4. (R)-2,3-Dihydroxy-3-methylbutanoate <=> 3-Methyl-2-oxobutanoic acid. (R)-2,3-Dihydroxy-3-methylbutanoate <=> 3-Methyl-2-oxobutanoic acid + H2O (R04441, EC 4.2.1.9). Catalysed by dihydroxy-acid dehydratase: ilvD_1 (Pan110_34040), ilvD_2 (Pan110_56330).
5. 3-Methyl-2-oxobutanoic acid <=> L-Valine. L-Valine + 2-Oxoglutarate <=> 3-Methyl-2-oxobutanoic acid + L-Glutamate (R01214, EC 2.6.1.42). Catalysed by branched-chain amino acid aminotransferase: ilvE_1 (Pan110_03090), dat (Pan110_29090), ilvE_2 (Pan110_39440).
6. New starting compound: 2-Oxobutanoate <=> (S)-2-Aceto-2-hydroxybutanoate. Pyruvate + 2-Oxobutanoate <=> (S)-2-Aceto-2-hydroxybutanoate + CO2 (R08648, EC 2.2.1.6). Catalysed by acetolactate synthase I/II/III large subunit: ilvG; acetolactate synthase I/III small subunit: ilvH.
7. (S)-2-Aceto-2-hydroxybutanoate <=> (R)-3-Hydroxy-3-methyl-2-oxopentanoate (R05069, EC 1.1.1.86). Catalysed by ketol-acid reductoisomerase: ilvC.
8. (R)-3-Hydroxy-3-methyl-2-oxopentanoate <=> (R)-2,3-Dihydroxy-3-methylpentanoate. (R)-2,3-Dihydroxy-3-methylpentanoate + NADP+ <=> (R)-3-Hydroxy-3-methyl-2-oxopentanoate + NADPH + H+ (R05068, EC 1.1.1.86). Catalysed by ketol-acid reductoisomerase: ilvC.
9. (R)-2,3-Dihydroxy-3-methylpentanoate <=> (S)-3-Methyl-2-oxopentanoic acid. (R)-2,3-Dihydroxy-3-methylpentanoate <=> (S)-3-Methyl-2-oxopentanoic acid + H2O (R05070, EC 4.2.1.9). Catalysed by dihydroxy-acid dehydratase: ilvD_1, ilvD_2.
10. (S)-3-Methyl-2-oxopentanoic acid <=> L-Isoleucine. L-Isoleucine + 2-Oxoglutarate <=> (S)-3-Methyl-2-oxopentanoic acid + L-Glutamate (R02199, EC 2.6.1.42). Catalysed by branched-chain amino acid aminotransferase: ilvE_1, dat, ilvE_2.

Reaction sequence 2:
1. L-Glutamate <=> L-Glutamyl-tRNA(Glu). tRNA(Glu) + L-Glutamate + ATP <=> L-Glutamyl-tRNA(Glu) + Diphosphate + AMP (R05578, EC 6.1.1.17). Catalysed by glutamyl-tRNA synthetase: gltX (Pan110_09940).
2. L-Glutamyl-tRNA(Glu) <=> (S)-4-Amino-5-oxopentanoate. L-Glutamyl-tRNA(Glu) + NADPH + H+ <=> (S)-4-Amino-5-oxopentanoate + tRNA(Glu) + NADP+ (R04109, EC 1.2.1.70). Catalysed by glutamyl-tRNA reductase: hemA (Pan110_20440).
3. (S)-4-Amino-5-oxopentanoate <=> 5-Aminolevulinate. 5-Aminolevulinate <=> (S)-4-Amino-5-oxopentanoate (R02272, EC 5.4.3.8). Catalysed by glutamate-1-semialdehyde 2,1-aminomutase: hemL_1 (Pan110_41120), kat (Pan110_43370), hemL_2 (Pan110_45790).
4. 5-Aminolevulinate <=> Porphobilinogen. 2 5-Aminolevulinate <=> Porphobilinogen + 2 H2O (R00036, EC 4.2.1.24). Catalysed by porphobilinogen synthase: hemB (Pan110_42540).
5. Porphobilinogen <=> Hydroxymethylbilane. 4 Porphobilinogen + H2O <=> Hydroxymethylbilane + 4 Ammonia (R00084, EC 2.5.1.61). Catalysed by hydroxymethylbilane synthase: hemC (Pan110_55560).
6. Hydroxymethylbilane <=> Uroporphyrinogen III. Hydroxymethylbilane <=> Uroporphyrinogen III + H2O (R03165, EC 4.2.1.75). Catalysed by uroporphyrinogen-III synthase: Pan110_22960; uroporphyrinogen III methyltransferase / synthase: nasF (Pan110_55950).
7. Uroporphyrinogen III <=> Coproporphyrinogen III. Uroporphyrinogen III <=> Coproporphyrinogen III + 4 CO2 (R03197, EC 4.1.1.37). Catalysed by uroporphyrinogen decarboxylase: hemE (Pan110_22970).
8. Coproporphyrinogen III <=> Protoporphyrinogen IX. Coproporphyrinogen III + 2 S-Adenosyl-L-methionine <=> Protoporphyrinogen IX + 2 CO2 + 2 L-Methionine + 2 5'-Deoxyadenosine (R06895, EC 1.3.98.3). Catalysed by oxygen-independent coproporphyrinogen III oxidase: hemN_1 (Pan110_05950).
9. Protoporphyrinogen IX <=> Protoporphyrin. Protoporphyrinogen IX + 3 Oxygen <=> Protoporphyrin + 3 Hydrogen peroxide (R03222, EC 1.3.3.4). Catalysed by protoporphyrinogen/coproporphyrinogen III oxidase: hemY (Pan110_22980).
10. Protoporphyrin <=> Heme. Protoporphyrin + Fe2+ <=> Heme + 2 H+ (R00310, EC 4.98.1.1). Catalysed by protoporphyrin/coproporphyrin ferrochelatase: hemH (Pan110_13530).

Reaction sequence 3:
1. L-Aspartate <=> 4-Phospho-L-aspartate. ATP + L-Aspartate <=> ADP + 4-Phospho-L-aspartate (R00480, EC 2.7.2.4). Catalysed by aspartate kinase: yclM (Pan110_17450), lysC (Pan110_23880).
2. 4-Phospho-L-aspartate <=> L-Aspartate 4-semialdehyde. L-Aspartate 4-semialdehyde + Orthophosphate + NADP+ <=> 4-Phospho-L-aspartate + NADPH + H+ (R02291, EC 1.2.1.11). Catalysed by aspartate-semialdehyde dehydrogenase: asd (Pan110_21970).
3. L-Aspartate 4-semialdehyde <=> (2S,4S)-4-Hydroxy-2,3,4,5-tetrahydrodipicolinate. L-Aspartate 4-semialdehyde + Pyruvate <=> (2S,4S)-4-Hydroxy-2,3,4,5-tetrahydrodipicolinate + H2O (R10147, EC 4.3.3.7). Catalysed by 4-hydroxy-tetrahydrodipicolinate synthase: Pan110_11350, dapA_1 (Pan110_11890), dapA_2 (Pan110_14920), dapA_3 (Pan110_29060).
4. (2S,4S)-4-Hydroxy-2,3,4,5-tetrahydrodipicolinate <=> 2,3,4,5-Tetrahydrodipicolinate. 2,3,4,5-Tetrahydrodipicolinate + NAD+ + H2O <=> (2S,4S)-4-Hydroxy-2,3,4,5-tetrahydrodipicolinate + NADH + H+ (R04198, EC 1.17.1.8). Catalysed by 4-hydroxy-tetrahydrodipicolinate reductase: dapB (Pan110_05550). Alternatively: 2,3,4,5-Tetrahydrodipicolinate + NADP+ + H2O <=> (2S,4S)-4-Hydroxy-2,3,4,5-tetrahydrodipicolinate + NADPH + H+ (R04199, EC 1.17.1.8). Catalysed by 4-hydroxy-tetrahydrodipicolinate reductase: dapB.
5. 2,3,4,5-Tetrahydrodipicolinate <=> LL-2,6-Diaminoheptanedioate. LL-2,6-Diaminoheptanedioate + 2-Oxoglutarate <=> 2,3,4,5-Tetrahydrodipicolinate + L-Glutamate + H2O (R07613, EC 2.6.1.83). Catalysed by LL-diaminopimelate aminotransferase: dapL (Pan110_61930).
6. LL-2,6-Diaminoheptanedioate <=> meso-2,6-Diaminoheptanedioate (R02735, EC 5.1.1.7). Catalysed by diaminopimelate epimerase: dapF (Pan110_57520).
7. meso-2,6-Diaminoheptanedioate <=> L-Lysine. meso-2,6-Diaminoheptanedioate <=> L-Lysine + CO2 (R00451, EC 4.1.1.20). Catalysed by diaminopimelate decarboxylase: lysA (Pan110_21960).

Reaction sequence 4:
1. Phosphoenolpyruvate + D-Erythrose 4-phosphate <=> 2-Dehydro-3-deoxy-D-arabino-heptonate 7-phosphate. Phosphoenolpyruvate + D-Erythrose 4-phosphate + H2O <=> 2-Dehydro-3-deoxy-D-arabino-heptonate 7-phosphate + Orthophosphate (R01826, EC 2.5.1.54). Catalysed by 3-deoxy-7-phosphoheptulonate synthase: aroF_1 (Pan110_00750); 3-deoxy-7-phosphoheptulonate synthase: aroF_2 (Pan110_37510).
2. 2-Dehydro-3-deoxy-D-arabino-heptonate 7-phosphate <=> 3-Dehydroquinate. 2-Dehydro-3-deoxy-D-arabino-heptonate 7-phosphate <=> 3-Dehydroquinate + Orthophosphate (R03083, EC 4.2.3.4). Catalysed by 3-dehydroquinate synthase: aroB (Pan110_48510).
3. 3-Dehydroquinate <=> 3-Dehydroshikimate. 3-Dehydroquinate <=> 3-Dehydroshikimate + H2O (R03084, EC 4.2.1.10). Catalysed by 3-dehydroquinate dehydratase / shikimate dehydrogenase: aroE_1 (Pan110_03980), aroE_2 (Pan110_10400).
4. 3-Dehydroshikimate <=> Shikimate. Shikimate + NADP+ <=> 3-Dehydroshikimate + NADPH + H+ (R02413, EC 1.1.1.25). Catalysed by 3-dehydroquinate dehydratase / shikimate dehydrogenase: aroE_1, aroE_2.
5. Shikimate <=> Shikimate 3-phosphate. ATP + Shikimate <=> ADP + Shikimate 3-phosphate (R02412, EC 2.7.1.71). Catalysed by shikimate kinase: aroK_1 (Pan110_00760), aroK_2 (Pan110_10410).
6. Shikimate 3-phosphate <=> 5-O-(1-Carboxyvinyl)-3-phosphoshikimate. Phosphoenolpyruvate + Shikimate 3-phosphate <=> Orthophosphate + 5-O-(1-Carboxyvinyl)-3-phosphoshikimate (R03460, EC 2.5.1.19). Catalysed by 3-phosphoshikimate 1-carboxyvinyltransferase: aroA (Pan110_41420).
7. 5-O-(1-Carboxyvinyl)-3-phosphoshikimate <=> Chorismate. 5-O-(1-Carboxyvinyl)-3-phosphoshikimate <=> Chorismate + Orthophosphate (R01714, EC 4.2.3.5). Catalysed by chorismate synthase: aroC (Pan110_50040).

Reaction sequence 5:
1. Ammonia <=> L-Glutamine. ATP + L-Glutamate + Ammonia <=> ADP + Orthophosphate + L-Glutamine (R00253, EC 6.3.1.2). Catalysed by glutamine synthetase: glnA_1 (Pan110_06030), glnA_2 (Pan110_07800), glnA_3 (Pan110_39110), glnA_4 (Pan110_48750), glnT (Pan110_50590).
2. L-Glutamine <=> Carbamoyl phosphate. 2 ATP + L-Glutamine + HCO3- + H2O <=> 2 ADP + Orthophosphate + L-Glutamate + Carbamoyl phosphate (R00575, EC 6.3.5.5). Catalysed by carbamoyl-phosphate synthase large subunit: carB (Pan110_60420); carbamoyl-phosphate synthase small subunit: carA (Pan110_13200).
3. Carbamoyl phosphate <=> L-Citrulline. Carbamoyl phosphate + L-Ornithine <=> Orthophosphate + L-Citrulline (R01398, EC 2.1.3.3). Catalysed by ornithine carbamoyltransferase: argF (Pan110_42520).
4. L-Citrulline <=> N-(L-Arginino)succinate. ATP + L-Citrulline + L-Aspartate <=> AMP + Diphosphate + N-(L-Arginino)succinate (R01954, EC 6.3.4.5). Catalysed by argininosuccinate synthase: argG (Pan110_04760).
5. N-(L-Arginino)succinate <=> L-Arginine. N-(L-Arginino)succinate <=> Fumarate + L-Arginine (R01086, EC 4.3.2.1). Catalysed by argininosuccinate lyase: Pan110_34810.
6. L-Arginine <=> CO2 + Ammonia. L-Arginine + 2 H2O <=> L-Ornithine + CO2 + 2 Ammonia (R13308, EC 3.5.3.27). Catalysed by arginine dihydrolase: Pan110_44570.

Reaction sequence 6:
1. 3-Methyl-2-oxobutanoic acid + Acetyl-CoA <=> alpha-Isopropylmalate. alpha-Isopropylmalate + CoA <=> Acetyl-CoA + 3-Methyl-2-oxobutanoic acid + H2O (R01213, EC 2.3.3.13). Catalysed by 2-isopropylmalate synthase: leuA_1 (Pan110_20210), leuA_2 (Pan110_35570), leuA_3 (Pan110_38950).
2. alpha-Isopropylmalate <=> (2R,3S)-3-Isopropylmalate. alpha-Isopropylmalate <=> 2-Isopropylmaleate + H2O (R03968, EC 4.2.1.33). Catalysed by 3-isopropylmalate/(R)-2-methylmalate dehydratase large subunit: leuC (Pan110_30590); 3-isopropylmalate/(R)-2-methylmalate dehydratase small subunit: leuD1 (Pan110_30600). Then: (2R,3S)-3-Isopropylmalate <=> 2-Isopropylmaleate + H2O (R04001, EC 4.2.1.33). Catalysed by 3-isopropylmalate/(R)-2-methylmalate dehydratase large subunit: leuC; 3-isopropylmalate/(R)-2-methylmalate dehydratase small subunit: leuD1.
3. (2R,3S)-3-Isopropylmalate => 4-Methyl-2-oxopentanoate. (2R,3S)-3-Isopropylmalate + NAD+ <=> (2S)-2-Isopropyl-3-oxosuccinate + NADH + H+ (R04426, EC 1.1.1.85). Catalysed by 3-isopropylmalate dehydrogenase: leuB (Pan110_29430). Then: 4-Methyl-2-oxopentanoate + CO2 <=> (2S)-2-Isopropyl-3-oxosuccinate (R01652). Non-enzymatic.

Reaction sequence 7:
1. D-Glucose 1-phosphate <=> dTDP-glucose. dTTP + D-Glucose 1-phosphate <=> Diphosphate + dTDP-glucose (R02328, EC 2.7.7.24). Catalysed by glucose-1-phosphate thymidylyltransferase: rmlA2 (Pan110_44430).
2. dTDP-glucose <=> dTDP-4-oxo-6-deoxy-D-glucose. dTDP-glucose <=> dTDP-4-oxo-6-deoxy-D-glucose + H2O (R06513, EC 4.2.1.46). Catalysed by dTDP-glucose 4,6-dehydratase: rfbB_2 (Pan110_24240).
3. dTDP-4-oxo-6-deoxy-D-glucose <=> dTDP-4-dehydro-beta-L-rhamnose (R06514, EC 5.1.3.13). Catalysed by dTDP-4-dehydrorhamnose 3,5-epimerase: rmlC (Pan110_35390).
4. dTDP-4-dehydro-beta-L-rhamnose <=> dTDP-L-rhamnose. dTDP-L-rhamnose + NADP+ <=> dTDP-4-dehydro-beta-L-rhamnose + NADPH + H+ (R02777, EC 1.1.1.133). Catalysed by dTDP-4-dehydrorhamnose reductase: strL (Pan110_52230), Pan110_52800.

Reaction sequence 8:
1. L-Serine <=> O-Acetyl-L-serine. L-Serine + Acetyl-CoA <=> O-Acetyl-L-serine + CoA (R00586, EC 2.3.1.30). Catalysed by serine O-acetyltransferase: cysE_1 (Pan110_31340), cysE_2 (Pan110_56670).
2. O-Acetyl-L-serine + Hydrogen sulfide <=> L-Cysteine. O-Acetyl-L-serine + Hydrogen sulfide <=> L-Cysteine + Acetate (R00897, EC 2.5.1.47). Catalysed by cysteine synthase: cysK (Pan110_58600).

Reaction sequence 9 (genes listed for only part of it):
1. 5-Phospho-alpha-D-ribose 1-diphosphate <=> 1-(5-Phospho-D-ribosyl)-ATP. 1-(5-Phospho-D-ribosyl)-ATP + Diphosphate <=> ATP + 5-Phospho-alpha-D-ribose 1-diphosphate (R01071, EC 2.4.2.17). Catalysed by ATP phosphoribosyltransferase: hisG (Pan110_45420).
2. 1-(5-Phospho-D-ribosyl)-ATP <=> Phosphoribosyl-AMP. Reaction R04035. No gene is listed for this step.
3. Phosphoribosyl-AMP <=> 5-(5-Phospho-D-ribosylaminoformimino)-1-(5-phosphoribosyl)-imidazole-4-carboxamide. Phosphoribosyl-AMP + H2O <=> 5-(5-Phospho-D-ribosylaminoformimino)-1-(5-phosphoribosyl)-imidazole-4-carboxamide (R04037, EC 3.5.4.19). Catalysed by phosphoribosyl-AMP cyclohydrolase: Pan110_61620.
4. 5-(5-Phospho-D-ribosylaminoformimino)-1-(5-phosphoribosyl)-imidazole-4-carboxamide <=> N-(5'-Phospho-D-1'-ribulosylformimino)-5-amino-1-(5''-phospho-D-ribosyl)-4-imidazolecarboxamide (R04640, EC 5.3.1.16). Catalysed by phosphoribosylformimino-5-aminoimidazole carboxamide ribotide isomerase: Pan110_08270, hisA (Pan110_10450).
5. N-(5'-Phospho-D-1'-ribulosylformimino)-5-amino-1-(5''-phospho-D-ribosyl)-4-imidazolecarboxamide <=> D-erythro-1-(Imidazol-4-yl)glycerol 3-phosphate. N-(5'-Phospho-D-1'-ribulosylformimino)-5-amino-1-(5''-phospho-D-ribosyl)-4-imidazolecarboxamide + L-Glutamine <=> D-erythro-1-(Imidazol-4-yl)glycerol 3-phosphate + 1-(5'-Phosphoribosyl)-5-amino-4-imidazolecarboxamide + L-Glutamate (R04558, EC 4.3.2.10). Catalysed by imidazole glycerol-phosphate synthase subunit HisF: hisF (Pan110_02840); imidazole glycerol-phosphate synthase subunit HisH: hisH1 (Pan110_10440).
6. D-erythro-1-(Imidazol-4-yl)glycerol 3-phosphate <=> 3-(Imidazol-4-yl)-2-oxopropyl phosphate. D-erythro-1-(Imidazol-4-yl)glycerol 3-phosphate <=> 3-(Imidazol-4-yl)-2-oxopropyl phosphate + H2O (R03457, EC 4.2.1.19). Catalysed by imidazoleglycerol-phosphate dehydratase: hisB (Pan110_07140).
7. 3-(Imidazol-4-yl)-2-oxopropyl phosphate <=> L-Histidinol phosphate. L-Histidinol phosphate + 2-Oxoglutarate <=> 3-(Imidazol-4-yl)-2-oxopropyl phosphate + L-Glutamate (R03243, EC 2.6.1.9). Catalysed by histidinol-phosphate aminotransferase: hisC_1 (Pan110_07130).
8. L-Histidinol phosphate <=> L-Histidinol. L-Histidinol phosphate + H2O <=> L-Histidinol + Orthophosphate (R03013, EC 3.1.3.15). Catalysed by histidinol-phosphatase: hisN_2 (Pan110_24090).
9. L-Histidinol <=> L-Histidinal. L-Histidinol + NAD+ <=> L-Histidinal + NADH + H+ (R03012, EC 1.1.1.23). Catalysed by histidinol dehydrogenase: hisD (Pan110_21840).
10. L-Histidinal <=> L-Histidine. L-Histidinal + H2O + NAD+ <=> L-Histidine + NADH + H+ (R01163, EC 1.1.1.23). Catalysed by histidinol dehydrogenase: hisD.

Reaction sequence 10 (genes listed for only part of it):
1. GTP <=> 2,5-Diamino-6-(5-phospho-D-ribosylamino)pyrimidin-4(3H)-one. GTP + 4 H2O <=> Formate + 2,5-Diamino-6-(5-phospho-D-ribosylamino)pyrimidin-4(3H)-one + 2 Orthophosphate (R00425, EC 3.5.4.25). Catalysed by 3,4-dihydroxy 2-butanone 4-phosphate synthase / GTP cyclohydrolase II: ribBA (Pan110_11640).
2. 2,5-Diamino-6-(5-phospho-D-ribosylamino)pyrimidin-4(3H)-one <=> 5-Amino-6-(5'-phosphoribosylamino)uracil. 2,5-Diamino-6-(5-phospho-D-ribosylamino)pyrimidin-4(3H)-one + H2O <=> 5-Amino-6-(5'-phosphoribosylamino)uracil + Ammonia (R03459, EC 3.5.4.26). Catalysed by diaminohydroxyphosphoribosylaminopyrimidine deaminase / 5-amino-6-(5-phosphoribosylamino)uracil reductase: ribD (Pan110_58570).
3. 5-Amino-6-(5'-phosphoribosylamino)uracil <=> 5-Amino-6-(5'-phospho-D-ribitylamino)uracil. 5-Amino-6-(5'-phospho-D-ribitylamino)uracil + NADP+ <=> 5-Amino-6-(5'-phosphoribosylamino)uracil + NADPH + H+ (R03458, EC 1.1.1.193). Catalysed by diaminohydroxyphosphoribosylaminopyrimidine deaminase / 5-amino-6-(5-phosphoribosylamino)uracil reductase: ribD.
4. 5-Amino-6-(5'-phospho-D-ribitylamino)uracil <=> 5-Amino-6-(1-D-ribitylamino)uracil. Reaction R07280. No gene is listed for this step.
5. New starting compound: D-Ribulose 5-phosphate <=> L-3,4-Dihydroxybutan-2-one 4-phosphate. D-Ribulose 5-phosphate <=> L-3,4-Dihydroxybutan-2-one 4-phosphate + Formate (R07281, EC 4.1.99.12). Catalysed by 3,4-dihydroxy 2-butanone 4-phosphate synthase / GTP cyclohydrolase II: ribBA.
6. 5-Amino-6-(1-D-ribitylamino)uracil + L-3,4-Dihydroxybutan-2-one 4-phosphate <=> 6,7-Dimethyl-8-(D-ribityl)lumazine. 5-Amino-6-(1-D-ribitylamino)uracil + L-3,4-Dihydroxybutan-2-one 4-phosphate <=> 6,7-Dimethyl-8-(D-ribityl)lumazine + 2 H2O + Orthophosphate (R04457, EC 2.5.1.78). Catalysed by 6,7-dimethyl-8-ribityllumazine synthase: ribH (Pan110_38590).
7. 6,7-Dimethyl-8-(D-ribityl)lumazine <=> Riboflavin. 2 6,7-Dimethyl-8-(D-ribityl)lumazine <=> Riboflavin + 5-Amino-6-(1-D-ribitylamino)uracil (R00066, EC 2.5.1.9). Catalysed by riboflavin synthase: ribE (Pan110_60070).
8. Riboflavin <=> FMN. ATP + Riboflavin <=> ADP + FMN (R00549, EC 2.7.1.26). Catalysed by riboflavin kinase / FMN adenylyltransferase: ribF (Pan110_23310).
9. FMN <=> FAD. ATP + FMN <=> Diphosphate + FAD (R00161, EC 2.7.7.2). Catalysed by riboflavin kinase / FMN adenylyltransferase: ribF.

Reaction sequence 11 (genes listed for only part of it):
1. D-Glyceraldehyde 3-phosphate + Pyruvate <=> 1-Deoxy-D-xylulose 5-phosphate. Pyruvate + D-Glyceraldehyde 3-phosphate <=> 1-Deoxy-D-xylulose 5-phosphate + CO2 (R05636, EC 2.2.1.7). Catalysed by 1-deoxy-D-xylulose-5-phosphate synthase: dxs_1 (Pan110_12690).
2. 1-Deoxy-D-xylulose 5-phosphate <=> 2-C-Methyl-D-erythritol 4-phosphate. 2-C-Methyl-D-erythritol 4-phosphate + NADP+ <=> 1-Deoxy-D-xylulose 5-phosphate + NADPH + H+ (R05688, EC 1.1.1.267). Catalysed by 1-deoxy-D-xylulose-5-phosphate reductoisomerase: dxr (Pan110_52320).
3. 2-C-Methyl-D-erythritol 4-phosphate <=> 4-(Cytidine 5'-diphospho)-2-C-methyl-D-erythritol. 2-C-Methyl-D-erythritol 4-phosphate + CTP <=> 4-(Cytidine 5'-diphospho)-2-C-methyl-D-erythritol + Diphosphate (R05633, EC 2.7.7.60). Catalysed by 2-C-methyl-D-erythritol 4-phosphate cytidylyltransferase: ispD (Pan110_56560).
4. 4-(Cytidine 5'-diphospho)-2-C-methyl-D-erythritol <=> 2-Phospho-4-(cytidine 5'-diphospho)-2-C-methyl-D-erythritol. 4-(Cytidine 5'-diphospho)-2-C-methyl-D-erythritol + ATP <=> 2-Phospho-4-(cytidine 5'-diphospho)-2-C-methyl-D-erythritol + ADP (R05634, EC 2.7.1.148). Catalysed by 4-diphosphocytidyl-2-C-methyl-D-erythritol kinase: ispE (Pan110_44680).
5. 2-Phospho-4-(cytidine 5'-diphospho)-2-C-methyl-D-erythritol <=> 2-C-Methyl-D-erythritol 2,4-cyclodiphosphate. 2-Phospho-4-(cytidine 5'-diphospho)-2-C-methyl-D-erythritol <=> 2-C-Methyl-D-erythritol 2,4-cyclodiphosphate + CMP (R05637, EC 4.6.1.12). Catalysed by 2-C-methyl-D-erythritol 2,4-cyclodiphosphate synthase: ispF (Pan110_10180).
6. 2-C-Methyl-D-erythritol 2,4-cyclodiphosphate <=> 1-Hydroxy-2-methyl-2-butenyl 4-diphosphate. 2-C-Methyl-D-erythritol 2,4-cyclodiphosphate + 2 Reduced ferredoxin <=> 1-Hydroxy-2-methyl-2-butenyl 4-diphosphate + H2O + 2 Oxidized ferredoxin (R08689, EC 1.17.7.1). Catalysed by (E)-4-hydroxy-3-methylbut-2-enyl-diphosphate synthase: ispG (Pan110_51420). Alternatively: 1-Hydroxy-2-methyl-2-butenyl 4-diphosphate + H2O + Oxidized flavodoxin <=> 2-C-Methyl-D-erythritol 2,4-cyclodiphosphate + Reduced flavodoxin (R10859, EC 1.17.7.3). Catalysed by (E)-4-hydroxy-3-methylbut-2-enyl-diphosphate synthase: ispG.
7. 1-Hydroxy-2-methyl-2-butenyl 4-diphosphate <=> Isopentenyl diphosphate. 1-Hydroxy-2-methyl-2-butenyl 4-diphosphate + 2 Reduced ferredoxin + 2 H+ <=> Isopentenyl diphosphate + 2 Oxidized ferredoxin + H2O (R05884, EC 1.17.7.4). Catalysed by 4-hydroxy-3-methylbut-2-en-1-yl diphosphate reductase: ispH (Pan110_43570), rpsA_4 (Pan110_48980).
8. Isopentenyl diphosphate <=> Dimethylallyl diphosphate. Reaction R01123. No gene is listed for this step.

Reaction sequence 12 (genes listed for only part of it):
1. L-Glutamyl-tRNA(Glu) <=> (S)-4-Amino-5-oxopentanoate. Reaction R04109 (hemA), as in step 2 of reaction sequence 2.
2. (S)-4-Amino-5-oxopentanoate <=> 5-Aminolevulinate. Reaction R02272 (hemL_1, kat, hemL_2), as in step 3 of reaction sequence 2.
3. 5-Aminolevulinate <=> Porphobilinogen. Reaction R00036 (hemB), as in step 4 of reaction sequence 2.
4. Porphobilinogen <=> Hydroxymethylbilane. Reaction R00084 (hemC), as in step 5 of reaction sequence 2.
5. Hydroxymethylbilane <=> Uroporphyrinogen III. Reaction R03165 (Pan110_22960, nasF), as in step 6 of reaction sequence 2.
6. Uroporphyrinogen III <=> Precorrin 2. 2 S-Adenosyl-L-methionine + Uroporphyrinogen III <=> 2 S-Adenosyl-L-homocysteine + Precorrin 2 (R03194, EC 2.1.1.107). Catalysed by uroporphyrinogen III methyltransferase / synthase: nasF.
7. Precorrin 2 <=> Sirohydrochlorin. Reaction R03947. No gene is listed for this step.
8. Sirohydrochlorin <=> Siroheme. Siroheme + 2 H+ <=> Fe2+ + Sirohydrochlorin (R02864, EC 4.99.1.4). Catalysed by sirohydrochlorin ferrochelatase: cbiX (Pan110_05400).

Reaction sequence 13:
1. Chorismate <=> Anthranilate. Chorismate + Ammonia <=> Anthranilate + Pyruvate + H2O (R00985, EC 4.1.3.27). Catalysed by anthranilate synthase component I: trpE (Pan110_45740). Alternatively: Chorismate + L-Glutamine <=> Anthranilate + Pyruvate + L-Glutamate (R00986, EC 4.1.3.27). Catalysed by anthranilate synthase component I: trpE.
2. Anthranilate <=> N-(5-Phospho-D-ribosyl)anthranilate. N-(5-Phospho-D-ribosyl)anthranilate + Diphosphate <=> Anthranilate + 5-Phospho-alpha-D-ribose 1-diphosphate (R01073, EC 2.4.2.18). Catalysed by anthranilate phosphoribosyltransferase: trpD (Pan110_38500).
3. N-(5-Phospho-D-ribosyl)anthranilate <=> 1-(2-Carboxyphenylamino)-1-deoxy-D-ribulose 5-phosphate (R03509, EC 5.3.1.24). Catalysed by phosphoribosylanthranilate isomerase: trpF (Pan110_33180).
4. 1-(2-Carboxyphenylamino)-1-deoxy-D-ribulose 5-phosphate <=> Indoleglycerol phosphate. 1-(2-Carboxyphenylamino)-1-deoxy-D-ribulose 5-phosphate <=> Indoleglycerol phosphate + CO2 + H2O (R03508, EC 4.1.1.48). Catalysed by indole-3-glycerol phosphate synthase: trpC (Pan110_58330).
5. Indoleglycerol phosphate <=> L-Tryptophan. L-Serine + Indoleglycerol phosphate <=> L-Tryptophan + D-Glyceraldehyde 3-phosphate + H2O (R02722, EC 4.2.1.20). Catalysed by tryptophan synthase alpha chain: trpA (Pan110_06950); tryptophan synthase beta chain: trpB (Pan110_06960).

Reaction sequence 14 (genes listed for only part of it):
1. L-Aspartate <=> 4-Phospho-L-aspartate. Reaction R00480 (yclM, lysC), as in step 1 of reaction sequence 3.
2. 4-Phospho-L-aspartate <=> L-Aspartate 4-semialdehyde. Reaction R02291 (asd), as in step 2 of reaction sequence 3.
3. L-Aspartate 4-semialdehyde <=> L-Homoserine. L-Homoserine + NAD+ <=> L-Aspartate 4-semialdehyde + NADH + H+ (R01773, EC 1.1.1.3). Catalysed by homoserine dehydrogenase: hom (Pan110_04560), metL (Pan110_53320). Alternatively: L-Homoserine + NADP+ <=> L-Aspartate 4-semialdehyde + NADPH + H+ (R01775, EC 1.1.1.3). Catalysed by homoserine dehydrogenase: hom, metL.
4. L-Homoserine <=> O-Phospho-L-homoserine. Reaction R01771. No gene is listed for this step.
5. O-Phospho-L-homoserine <=> L-Threonine. O-Phospho-L-homoserine + H2O <=> L-Threonine + Orthophosphate (R01466, EC 4.2.3.1). Catalysed by threonine synthase: thrC_1 (Pan110_14910), thrC_2 (Pan110_17240), thrC_3 (Pan110_58550).

Reaction sequence 15 (genes listed for only part of it):
1. D-Glucose 1-phosphate <=> ADP-glucose. ATP + D-Glucose 1-phosphate <=> Diphosphate + ADP-glucose (R00948, EC 2.7.7.27). Catalysed by glucose-1-phosphate adenylyltransferase: glgC_1 (Pan110_41860), glgC_2 (Pan110_47860).
2. ADP-glucose <=> Amylose. ADP-glucose + Amylose <=> ADP + Amylose (R02421, EC 2.4.1.21). Catalysed by starch synthase: glgA (Pan110_41760).
3. Amylose <=> Starch (R02110, EC 2.4.1.18). Catalysed by 1,4-alpha-glucan branching enzyme: glgB (Pan110_22940).
4. Starch <=> Maltodextrin. Starch + n H2O <=> (n+1) Maltodextrin (R11261, EC 3.2.1.68). Catalysed by isoamylase: glgX_1 (Pan110_16590), glgX_2 (Pan110_34180).
5. Maltodextrin <=> 1-alpha-D-[(1->4)-alpha-D-Glucosyl](n-1)-alpha-D-glucopyranoside. Reaction R01824. No gene is listed for this step.
6. 1-alpha-D-[(1->4)-alpha-D-Glucosyl](n-1)-alpha-D-glucopyranoside <=> alpha,alpha-Trehalose. 1-alpha-D-[(1->4)-alpha-D-Glucosyl](n-1)-alpha-D-glucopyranoside + H2O <=> alpha,alpha-Trehalose + Maltodextrin (R11256, EC 3.2.1.141). Catalysed by maltooligosyltrehalose trehalohydrolase: treZ (Pan110_25100).

Reaction sequence 16 (genes listed for only part of it):
1. Acetyl-CoA + Oxaloacetate <=> Citrate. Citrate + CoA <=> Acetyl-CoA + H2O + Oxaloacetate (R00351, EC 2.3.3.1, 2.3.3.5). Catalysed by citrate synthase: citZ_1 (Pan110_47540), citZ_2 (Pan110_55570).
2. Citrate <=> cis-Aconitate. Citrate <=> cis-Aconitate + H2O (R01325, EC 4.2.1.3). Catalysed by aconitate hydratase: acn (Pan110_11990).
3. cis-Aconitate <=> Isocitrate. Isocitrate <=> cis-Aconitate + H2O (R01900, EC 4.2.1.3). Catalysed by aconitate hydratase: acn.
4. Isocitrate <=> Glyoxylate. Reaction R00479. No gene is listed for this step.
5. Acetyl-CoA + Glyoxylate => (S)-Malate. Reaction R00472 or R00473 then R10612. No gene is listed for this step.
6. (S)-Malate <=> Oxaloacetate. (S)-Malate + NAD+ <=> Oxaloacetate + NADH + H+ (R00342, EC 1.1.1.37). Catalysed by malate dehydrogenase: mdh (Pan110_34780).

Reaction sequence 17 (genes listed for only part of it):
1. L-Valine <=> 3-Methyl-2-oxobutanoic acid. Reaction R01214 (ilvE_1, dat, ilvE_2), as in step 5 of reaction sequence 1.
2. 3-Methyl-2-oxobutanoic acid <=> 2-Dehydropantoate. 5,10-Methylenetetrahydrofolate + 3-Methyl-2-oxobutanoic acid + H2O <=> Tetrahydrofolate + 2-Dehydropantoate (R01226, EC 2.1.2.11). Catalysed by 3-methyl-2-oxobutanoate hydroxymethyltransferase: panB (Pan110_23430).
3. 2-Dehydropantoate <=> (R)-Pantoate. Reaction R02472. No gene is listed for this step.
4. New starting compound: L-Aspartate <=> beta-Alanine. L-Aspartate <=> beta-Alanine + CO2 (R00489, EC 4.1.1.11, 4.1.1.15). Catalysed by aspartate 1-decarboxylase: panD (Pan110_20410); glutamate decarboxylase: gadB (Pan110_58200).
5. (R)-Pantoate + beta-Alanine <=> Pantothenate. ATP + (R)-Pantoate + beta-Alanine <=> AMP + Diphosphate + Pantothenate (R02473, EC 6.3.2.1). Catalysed by pantoate--beta-alanine ligase: panC (Pan110_10650).

Reaction sequence 18:
1. Chorismate <=> Prephenate (R01715, EC 5.4.99.5). Catalysed by chorismate mutase: aroH (Pan110_11410); chorismate mutase / prephenate dehydratase: pheA (Pan110_20300).
2. Prephenate <=> Phenylpyruvate. Prephenate <=> Phenylpyruvate + H2O + CO2 (R01373, EC 4.2.1.51). Catalysed by chorismate mutase / prephenate dehydratase: pheA.
3. Phenylpyruvate <=> L-Phenylalanine. L-Phenylalanine + 2-Oxoglutarate <=> Phenylpyruvate + L-Glutamate (R00694, EC 2.6.1.1, 2.6.1.9). Catalysed by aspartate aminotransferase: Pan110_38160, Pan110_44760; histidinol-phosphate aminotransferase: hisC_1.

Reaction sequence 19:
1. Dimethylallyl diphosphate + Isopentenyl diphosphate <=> Geranyl diphosphate. Dimethylallyl diphosphate + Isopentenyl diphosphate <=> Diphosphate + Geranyl diphosphate (R01658, EC 2.5.1.1). Catalysed by geranylgeranyl diphosphate synthase, type II: Pan110_12700.
2. Geranyl diphosphate + Isopentenyl diphosphate <=> trans,trans-Farnesyl diphosphate. Geranyl diphosphate + Isopentenyl diphosphate <=> Diphosphate + trans,trans-Farnesyl diphosphate (R02003, EC 2.5.1.10). Catalysed by geranylgeranyl diphosphate synthase, type II: Pan110_12700.
3. trans,trans-Farnesyl diphosphate + Isopentenyl diphosphate <=> Geranylgeranyl diphosphate. trans,trans-Farnesyl diphosphate + Isopentenyl diphosphate <=> Diphosphate + Geranylgeranyl diphosphate (R02061, EC 2.5.1.29). Catalysed by geranylgeranyl diphosphate synthase, type II: Pan110_12700.

Further reactions:
- Geranylgeranyl diphosphate <=> Prephytoene diphosphate. 2 Geranylgeranyl diphosphate <=> Diphosphate + Prephytoene diphosphate (R02065, EC 2.5.1.32). Catalysed by 15-cis-phytoene synthase: crtB_2 (Pan110_09830).
- Prephytoene diphosphate <=> 15-cis-Phytoene. Prephytoene diphosphate <=> Diphosphate + 15-cis-Phytoene (R04218, EC 2.5.1.32). Catalysed by 15-cis-phytoene synthase: crtB_2.
- Acetyl-CoA <=> Acetoacetyl-CoA. 2 Acetyl-CoA <=> CoA + Acetoacetyl-CoA (R00238, EC 2.3.1.9). Catalysed by acetyl-CoA C-acetyltransferase: thlA (Pan110_35120).
- trans-Anhydromevalonate 5-phosphate <=> Isopentenyl phosphate. trans-Anhydromevalonate 5-phosphate <=> Isopentenyl phosphate + CO2 (R12895, EC 4.1.1.126). Catalysed by flavin prenyltransferase: Pan110_10260.
- (1R,6R)-6-Hydroxy-2-succinylcyclohexa-2,4-diene-1-carboxylate <=> 2-Succinylbenzoate. 2-Succinylbenzoate + H2O <=> (1R,6R)-6-Hydroxy-2-succinylcyclohexa-2,4-diene-1-carboxylate (R04031, EC 4.2.1.113). Catalysed by o-succinylbenzoate synthase: menC (Pan110_22480).
- 2-Phosphoglycolate <=> Glycolate. 2-Phosphoglycolate + H2O <=> Glycolate + Orthophosphate (R01334, EC 3.1.3.18). Catalysed by phosphoglycolate phosphatase: gph_1 (Pan110_04380), ppaX (Pan110_35840).
- Glycolate + Oxygen <=> Glyoxylate + Hydrogen peroxide (R00475, EC 1.1.3.15). Catalysed by glycolate dehydrogenase FAD-linked subunit: Pan110_22610; glycolate dehydrogenase FAD-binding subunit: Pan110_22600; glycolate dehydrogenase iron-sulfur subunit: lutA_2 (Pan110_22590).
- Hydrogen peroxide <=> Oxygen. 2 Hydrogen peroxide <=> Oxygen + 2 H2O (R00009, EC 1.11.1.6). Catalysed by catalase: katA (Pan110_17650).
- Glyoxylate + L-Glutamate <=> 2-Oxoglutarate + Glycine. Glycine + 2-Oxoglutarate <=> Glyoxylate + L-Glutamate (R00372, EC 2.6.1.44, 2.6.1.-). Catalysed by alanine-glyoxylate transaminase / serine-glyoxylate transaminase / serine-pyruvate transaminase: pucG (Pan110_49010); 2-aminoadipate transaminase: lysN (Pan110_59220).
- Glycine <=> L-Serine. 5,10-Methylenetetrahydrofolate + Glycine + H2O <=> Tetrahydrofolate + L-Serine (R00945, EC 2.1.2.1). Catalysed by glycine hydroxymethyltransferase: glyA (Pan110_21850).
- L-Serine + Glyoxylate <=> Hydroxypyruvate + Glycine (R00588, EC 2.6.1.45). Catalysed by alanine-glyoxylate transaminase / serine-glyoxylate transaminase / serine-pyruvate transaminase: pucG.
- Glycine <=> Ammonia. Glycine + Tetrahydrofolate + NAD+ <=> 5,10-Methylenetetrahydrofolate + Ammonia + CO2 + NADH + H+ (R01221, EC 1.4.1.27). Catalysed by glycine cleavage system P protein (glycine dehydrogenase) subunit 1: gcvPA (Pan110_11810); glycine cleavage system P protein (glycine dehydrogenase) subunit 2: gcvPB (Pan110_11800); dihydrolipoyl dehydrogenase: lpdA (Pan110_34750), lpd (Pan110_43010); glycine cleavage system T protein (aminomethyltransferase): gcvT_1 (Pan110_12550); glycine cleavage system H protein: gcvH_1 (Pan110_11820), gcvH_2 (Pan110_45580).
- Demethylmenaquinol <=> Menaquinol. Demethylmenaquinol + S-Adenosyl-L-methionine <=> Menaquinol + S-Adenosyl-L-homocysteine (R09736, EC 2.1.1.163). Catalysed by demethylmenaquinone methyltransferase / 2-methoxy-6-polyprenyl-1,4-benzoquinol methylase: ubiE_1 (Pan110_10250).
- 4-Hydroxybenzoate + all-trans-Polyprenyl diphosphate <=> 4-Hydroxy-3-polyprenylbenzoate. all-trans-Polyprenyl diphosphate + 4-Hydroxybenzoate <=> 4-Hydroxy-3-polyprenylbenzoate + Diphosphate (R05000, EC 2.5.1.39). Catalysed by 4-hydroxybenzoate polyprenyltransferase: Pan110_52730.
- 4-Hydroxy-3-polyprenylbenzoate <=> 2-Polyprenylphenol. 2-Polyprenylphenol + CO2 <=> 4-Hydroxy-3-polyprenylbenzoate (R04985, EC 4.1.1.98). Catalysed by 4-hydroxy-3-polyprenylbenzoate decarboxylase: Pan110_09880, ubiD (Pan110_10240); flavin prenyltransferase: Pan110_10260.
- 2-Methoxy-6-all-trans-polyprenyl-1,4-benzoquinol <=> 5-Methoxy-2-methyl-3-(all-trans-polyprenyl)benzene-1,4-diol. S-Adenosyl-L-methionine + 2-Methoxy-6-all-trans-polyprenyl-1,4-benzoquinol <=> S-Adenosyl-L-homocysteine + 5-Methoxy-2-methyl-3-(all-trans-polyprenyl)benzene-1,4-diol (R09737, EC 2.1.1.201). Catalysed by demethylmenaquinone methyltransferase / 2-methoxy-6-polyprenyl-1,4-benzoquinol methylase: ubiE_1.
- D-Fructose 6-phosphate <=> D-Mannose 6-phosphate. D-Mannose 6-phosphate <=> D-Fructose 6-phosphate (R00772, EC 5.3.1.8). Catalysed by mannose-6-phosphate isomerase: gmuF (Pan110_20940).
- D-Mannose 6-phosphate <=> D-Mannose 1-phosphate (R01818, EC 5.4.2.8). Catalysed by phosphomannomutase: algC_1 (Pan110_28260), algC_2 (Pan110_42740).
- D-Mannose 1-phosphate <=> GDP-mannose. GTP + D-Mannose 1-phosphate <=> Diphosphate + GDP-mannose (R00885, EC 2.7.7.13). Catalysed by mannose-1-phosphate guanylyltransferase: manC (Pan110_34060).
- Tetracycline <=> Chlortetracycline. Tetracycline + FADH2 + Cl- + Oxygen + H+ <=> Chlortetracycline + FAD + 2 H2O (R11478, EC 1.14.19.49). Catalysed by tetracycline 7-halogenase / FADH2 O2-dependent halogenase: Pan110_32210.
- Anthraniloyl-CoA <=> 2-Methylquinolin-4-ol. Anthraniloyl-CoA + 2 Malonyl-CoA <=> 2-Methylquinolin-4-ol + 3 CO2 + 3 CoA (R12049, EC 2.3.1.-). Catalysed by acyl carrier protein: acpP_1 (Pan110_12150), acpP_2 (Pan110_36990), acpP_3 (Pan110_56100).
- Indoleglycerol phosphate <=> Indole. Indoleglycerol phosphate <=> Indole + D-Glyceraldehyde 3-phosphate (R02340, EC 4.2.1.20). Catalysed by tryptophan synthase alpha chain: trpA; tryptophan synthase beta chain: trpB.
- L-Methionine <=> S-Adenosyl-L-methionine. Orthophosphate + Diphosphate + S-Adenosyl-L-methionine <=> ATP + L-Methionine + H2O (R00177, EC 2.5.1.6). Catalysed by S-adenosylmethionine synthetase: metK (Pan110_20120), Pan110_37860.
- Monodechloroaminopyrrolnitrin <=> Aminopyrrolnitrin. Monodechloroaminopyrrolnitrin + FADH2 + Cl- + Oxygen + H+ <=> Aminopyrrolnitrin + FAD + 2 H2O (R11106, EC 1.14.19.-). Catalysed by tetracycline 7-halogenase / FADH2 O2-dependent halogenase: Pan110_32210.
- Fe-coproporphyrin III <=> Heme. Fe-coproporphyrin III + 2 Hydrogen peroxide <=> Heme + 2 CO2 + 4 H2O (R11522, EC 1.3.98.5). Catalysed by hydrogen peroxide-dependent heme synthase: Pan110_27730.
- L-Arogenate <=> L-Phenylalanine. L-Arogenate <=> L-Phenylalanine + H2O + CO2 (R00691, EC 4.2.1.51). Catalysed by chorismate mutase / prephenate dehydratase: pheA.
- trans,trans-Farnesyl diphosphate <=> di-trans,poly-cis-Undecaprenyl diphosphate. trans,trans-Farnesyl diphosphate + 8 Isopentenyl diphosphate <=> di-trans,poly-cis-Undecaprenyl diphosphate + 8 Diphosphate (R06447, EC 2.5.1.31). Catalysed by undecaprenyl diphosphate synthase: Pan110_45450.
- trans,trans-Farnesyl diphosphate <=> all-trans-Octaprenyl diphosphate. trans,trans-Farnesyl diphosphate + 5 Isopentenyl diphosphate <=> all-trans-Octaprenyl diphosphate + 5 Diphosphate (R09248, EC 2.5.1.90). Catalysed by octaprenyl-diphosphate synthase: ispB (Pan110_08530).
- Acyl-carrier protein + Malonyl-CoA <=> Malonyl-[acyl-carrier protein]. Malonyl-CoA + Acyl-carrier protein <=> CoA + Malonyl-[acyl-carrier protein] (R01626, EC 2.3.1.39). Catalysed by [acyl-carrier-protein] S-malonyltransferase: fabD (Pan110_12140).

This pathway is Biosynthesis of secondary metabolites - Gimesia panareensis.
KEGG pathway gpn01110
Class: Pathway map
